883081.3 (emmamglass/ProbioticsAndWomensHealth): Cysteine and methionine metabolism
Organism: Alloiococcus otitis ATCC 51267
17 reactions and 18 genes.
The model file names no subsystems; reactions are grouped by the subsystem or pathway that their identifiers have in BiGG, VMH, KEGG or MetaCyc, so a group may be only a fragment of its pathway.
Gene identifiers with a prefix, such as fno:Fnod_0217, appear to be sequence matches in KEGG and can belong to other species.

- L-Cystine + H2O <=> Thiocysteine + NH3 + Pyruvate in the cytosol. L-Cystine L-Cysteine-Lyase (Deaminating) (EC 4.4.1.1, 4.4.1.8), encoded by fno:Fnod_0217 or marr:BKP56_06665.
- Mercaptopyruvate + Sulfite <=> Pyruvate + H2S2O3 in the cytosol. 3-Mercaptopyruvate:cyanide sulfurtransferase (EC 2.8.1.2), encoded by frc:KX01_414.
- (2R)-2-azaniumyl-4-{[(2R)-2-azaniumyl-2-carboxylatoethyl]sulfanyl}butanoate + H2O => NH3 + Pyruvate + Homocysteine in the cytosol. Beta-cystathionase (EC 4.4.1.8), encoded by fno:Fnod_0217 or marr:BKP56_06665.
- Homocysteine + 5-Methyltetrahydrofolate <=> L-Methionine + Tetrahydrofolate in the cytosol. 5-Methyltetrahydrofolate:L-homocysteine S-methyltransferase (EC 2.1.1.13), encoded by daa:AKL17_2636.
- L-Methionine + H2O + ATP => S-Adenosyl-L-methionine + Phosphate + PPi + H+ in the cytosol. Methionine Adenosyltransferase (EC 2.5.1.6), encoded by dpm:FNV33_03375.
- DNA cytosine + S-Adenosyl-L-methionine <=> DNA 5-methylcytosine + S-Adenosyl-homocysteine + H+ in the cytosol. DNA (cytosine-5-)-methyltransferase (EC 2.1.1.37), encoded by dsw:QR90_05065.
- H2O + S-Adenosyl-homocysteine <=> S-Ribosylhomocysteine + Adenine in the cytosol. S-Adenosyl-L-homocysteine homocysteinylribohydrolase (EC 3.2.2.9), encoded by bfm:BP422_16595 or marr:BKP56_07820.
- 5-Methylthioadenosine + H2O <=> 5-Methylthio-D-ribose + Adenine in the cytosol. 5'-methylthioadenosine nucleosidase (EC 3.2.2.16, 3.2.2.9), encoded by bfm:BP422_16595 or marr:BKP56_07820.
- 4-methylthio 2-oxobutyrate + L-Glutamate <=> 2-Oxoglutarate + L-Methionine in the cytosol. 2-keto-4-methylthiobutyrate transamination (EC 2.6.1.5, 2.6.1.57), encoded by mdv:C5Q96_00430.
- H2O + L-Methionine + trdox <=> L-Methionine S-oxide + trdrd in the cytosol. L-methionine:oxidized-thioredoxin S-oxidoreductase (EC 1.8.4.13, 1.8.4.14), encoded by marr:BKP56_07865.
- Homocysteine + 5-Methyltetrahydropteroyltri-L-glutamate => L-Methionine + Tetrahydropteroyltri-L-glutamate in the cytosol. 5-Methyltetrahydropteroyltriglutamate---Homocysteine S-Methyltransferase (EC 2.1.1.14), encoded by pbq:C3V37_04230 or rus:RBI_I01026 or dpm:FNV33_03765.
- L-Homoserine + Succinyl-CoA => O-Succinyl-L-homoserine + CoA in the cytosol. Homoserine O-Succinyltransferase (EC 2.3.1.46), encoded by ped:ING2D1G_0311.
- Acetyl-CoA + L-Homoserine => O-Acetyl-L-homoserine + CoA in the cytosol. Acetyl-CoA:L-homoserine O-acetyltransferase (EC 2.3.1.31), encoded by ped:ING2D1G_0311.
- H2S + O-Acetyl-L-homoserine => Acetate + Homocysteine in the cytosol. O-Acetyl-L-Homoserine:Hydrogen Sulfide S-(3-Amino-3-Carboxypropyl)Transferase (EC 2.5.1.49, 4.2.99.10), encoded by apr:Apre_0281.
- Acetyl-CoA + L-Serine <=> CoA + O-Acetyl-L-serine in the cytosol. Serine Acetyltransferase (EC 2.3.1.30), encoded by mpl:Mpal_1220 or aun:AWM73_05770.
- H2S + O-Acetyl-L-serine => Acetate + L-Cysteine in the cytosol. Cysteine Synthase (EC 2.5.1.47, 2.5.1.65), encoded by asan:AWM72_07680.
- L-Cysteine + H2O => H2S + NH3 + Pyruvate + H+ in the cytosol. L-Cysteine Hydrogen-Sulfide-Lyase (Deaminating; Pyruvate-Forming) (EC 4.1.99.1, 4.4.1.1, 4.4.1.28), encoded by fno:Fnod_0217 or marr:BKP56_06665.